Generic genome-scale metabolic model of Homo sapiens (QuantitativeBiology/ai-hackathon-humangem): Beta-alanine metabolism
Organism: Homo sapiens
16 reactions and 18 genes.

- 3-hydroxypropionyl-CoA + H2O => CoA + H+ + hydracrylate in the cytosol. 3-hydroxyisobutyryl-CoA hydrolase (EC 3.1.2.4), encoded by HIBCH. PMID 8824301. KEGG R03158; MetaNetX MNXR190438.
- 3-amino-propanal + H2O + NAD+ => beta-alanine + 2 H+ + NADH in the mitochondria. Beta-Aminopropion Aldehyde:NAD+ Oxidoreductase, Mitochondrial (EC 1.2.1.88), encoded by ALDH2 or ALDH1B1. Rhea 30695; KEGG R00904; MetaNetX MNXR152952.
- 3-oxopropanoate + glutamate <=> AKG + beta-alanine in the mitochondria. beta-alanine:2-oxoglutarate aminotransferase (EC 2.6.1.55, 2.6.1.19), encoded by ABAT. PMID 10447691, 23842, 3113494, 3132542, 4154214, 4719123, 7851425. Rhea 30699; KEGG R00908; MetaNetX MNXR95862.
- acrylyl-CoA + H2O => 3-hydroxypropionyl-CoA in the peroxisome. propenoyl-CoA hydrolase, peroxisomal (EC 4.2.1.17), encoded by EHHADH. PMID 8188243. Rhea 26518; KEGG R03045; MetaNetX MNXR188239.
- H2O + O2 + spermine => 3-amino-propanal + H2O2 + spermidine in the cytosol. spermidine:oxygen oxidoreductase (spermidine-forming) (EC 1.5.3.17), encoded by SMOX. Rhea 25804; KEGG R09076; MetaNetX MNXR146094.
- 3-amino-propanal + H2O + NADP+ => beta-alanine + 2 H+ + NADPH in the cytosol. aldehyde dehydrogenase (NAD(+)) (3-amino-propanal) (EC 1.2.1.3), encoded by ALDH3A2 or ALDH2 or ALDH1B1 or ALDH9A1 or ALDH7A1. MetaNetX MNXR176911.
- ATP + beta-alanine + histidine => AMP + carnosine + H+ + PPi in the cytosol. L-histidine:beta-alanine ligase (ADP-forming) (EC 6.3.2.11), encoded by CARNS1. PMID 448355, 487087. Rhea 19297; KEGG R01164; MetaNetX MNXR146768.
- carnosine + H2O => beta-alanine + histidine in the cytosol. Nalpha-(beta-alanyl)-L-histidine hydrolase (EC 3.4.13.18, 3.4.13.20), encoded by CNDP2 or CNDP1. PMID 2334521, 4026801. Rhea 59360; KEGG R01166; MetaNetX MNXR145207.
- 3-amino-propanal + H2O + NAD+ => beta-alanine + 2 H+ + NADH in the cytosol. aldehyde dehydrogenase (NAD(+)) (3-amino-propanal) (EC 1.2.1.3), encoded by ALDH3A2 or ALDH2 or ALDH1B1 or ALDH9A1 or ALDH7A1. Rhea 30695; KEGG R00904; MetaNetX MNXR152952.
- H2O + O2 + spermidine => 1,3-diaminopropane + 4-aminobutanal + H2O2 in the cytosol. spermidine:(acceptor) oxidoreductase, no gene assigned. Rhea 25820; KEGG R01914; MetaNetX MNXR104481.
- 1,3-diaminopropane + H2O + O2 => 3-amino-propanal + H+ + H2O2 + NH3 in the cytosol. primary-amine oxidase (1,3-diaminopropane) (EC 1.4.3.21, 1.4.3.22), encoded by AOC1 or AOC3 or AOC2. PMID 15035803, 8920635, 9653080. Rhea 30895; KEGG R03139; MetaNetX MNXR94687.
- 4-aminobutanal + H2O + NAD+ => 4-aminobutyrate + 2 H+ + NADH in the cytosol. 4-aminobutanal:NAD+ 1-oxidoreductase (EC 1.2.1.19), encoded by ALDH9A1. Rhea 19105; KEGG R02549; MetaNetX MNXR95191.
- aspartate + H+ => beta-alanine + CO2 in the cytosol. L-aspartate 1-carboxy-lyase (beta-alanine-forming) (EC 4.1.1.11, 4.1.1.15), encoded by GAD2. PMID 10411630, 12887686, 1516767, 2878977, 6387051, 6707648. Rhea 19497; KEGG R00489; MetaNetX MNXR96077.
- 3-ureidopropionate + H+ + H2O => beta-alanine + CO2 + NH3 in the cytosol. 3-ureidopropanoate amidohydrolase (EC 3.5.1.6), encoded by UPB1. PMID 10542323, 15638804, 3678231. Rhea 11184; KEGG R00905; MetaNetX MNXR96347.
- 4-aminobutanal + H2O + NAD+ => 4-aminobutyrate + 2 H+ + NADH in the mitochondria. 4-aminobutanal:NAD+ 1-oxidoreductase (EC 1.2.1.3, 1.2.1.19), encoded by ALDH3A2 or ALDH2 or ALDH1B1 or ALDH9A1 or ALDH7A1. PMID 2925663, 8155713, 8269919, 8786138, 9417993. Rhea 19105; KEGG R02549; MetaNetX MNXR95191.
- acrylyl-CoA + H2O <=> 3-hydroxypropionyl-CoA in the mitochondria. 3-Hydroxypropionyl-CoA hydro-lyase (EC 4.2.1.17), encoded by ECHS1. PMID 10671535. Rhea 26518; KEGG R03045; MetaNetX MNXR188239.

Genes: HIBCH, ALDH2, ALDH1B1, EHHADH, SMOX, ALDH3A2, ALDH9A1, ALDH7A1, GAD2, ABAT, UPB1, CARNS1, CNDP2, CNDP1, ECHS1, AOC1, AOC3, AOC2